# Nitrogen cycle - Aquimarina muelleri
KEGG pathway amue01310
Organism: Aquimarina muelleri (Prokaryotes > Bacteria > Bacteroidota > Aquimarina)
The steps and any description are KEGG's general ones. This genome's genes are matched to them by orthology.
Only part of this genome's gene assignments is listed here.
Class: Pathway map

[Denitrification, nitrate => nitrogen (module M00529, complete in this genome)]
1) Nitrate => Nitrite. Reaction R00798.
2) Nitrite => Nitric oxide. Nitric oxide + H2O + Ferricytochrome c <=> Nitrite + Ferrocytochrome c + H+ (R00783, EC 1.7.2.1). Catalysed by nitrite reductase (NO-forming): nirK (ACSTS3_10325). Alternatively: Nitric oxide + H2O + Oxidized azurin <=> Nitrite + Reduced azurin + H+ (R00785, EC 1.7.2.1). Catalysed by nitrite reductase (NO-forming): nirK.
3) Nitric oxide => Nitrous oxide. Reaction R00294.
4) Nitrous oxide => Nitrogen. Nitrogen + 2 Ferricytochrome c + H2O <=> Nitrous oxide + 2 Ferrocytochrome c + 2 H+ (R02804, EC 1.7.2.4). Catalysed by nitrous-oxide reductase: nosZ (ACSTS3_10355).

[Modules complete in this genome]
* Denitrification, nitrate => nitrogen (M00529)
